Biosynthesis of secondary metabolites - Thioclava nitratireducens (part 1 of 3)
KEGG pathway thw01110
Organism: Thioclava nitratireducens (Prokaryotes > Bacteria > Alphaproteobacteria > Thioclava)
Projected from a reference pathway through KEGG orthologs, so not all of it need apply to this organism.
Class: Pathway map

Valine/isoleucine biosynthesis, pyruvate => valine / 2-oxobutanoate => isoleucine (module M00019, complete in this genome):
1) Pyruvate <=> (S)-2-Acetolactate. (S)-2-Acetolactate + CO2 <=> 2 Pyruvate (R00226, EC 2.2.1.6). Catalysed by acetolactate synthase I/II/III large subunit: BMG03_09245, BMG03_14180; acetolactate synthase I/III small subunit: BMG03_14185.
2) (S)-2-Acetolactate <=> 3-Hydroxy-3-methyl-2-oxobutanoic acid (R05071, EC 1.1.1.86). Catalysed by ketol-acid reductoisomerase: BMG03_15050.
3) 3-Hydroxy-3-methyl-2-oxobutanoic acid <=> (R)-2,3-Dihydroxy-3-methylbutanoate. (R)-2,3-Dihydroxy-3-methylbutanoate + NADP+ <=> 3-Hydroxy-3-methyl-2-oxobutanoic acid + NADPH + H+ (R04440, EC 1.1.1.86). Catalysed by ketol-acid reductoisomerase: BMG03_15050.
  Alternative to steps 2-3: (S)-2-Acetolactate => (R)-2,3-Dihydroxy-3-methylbutanoate. (R)-2,3-Dihydroxy-3-methylbutanoate + NADP+ <=> (S)-2-Acetolactate + NADPH + H+ (R04439, EC 1.1.1.86). Catalysed by ketol-acid reductoisomerase: BMG03_15050.
4) (R)-2,3-Dihydroxy-3-methylbutanoate <=> 3-Methyl-2-oxobutanoic acid. (R)-2,3-Dihydroxy-3-methylbutanoate <=> 3-Methyl-2-oxobutanoic acid + H2O (R04441, EC 4.2.1.9). Catalysed by dihydroxy-acid dehydratase: BMG03_06265.
5) 3-Methyl-2-oxobutanoic acid <=> L-Valine. L-Valine + 2-Oxoglutarate <=> 3-Methyl-2-oxobutanoic acid + L-Glutamate (R01214, EC 2.6.1.42). Catalysed by branched-chain amino acid aminotransferase: BMG03_14560, BMG03_18195.
6) New starting compound: 2-Oxobutanoate <=> (S)-2-Aceto-2-hydroxybutanoate. Pyruvate + 2-Oxobutanoate <=> (S)-2-Aceto-2-hydroxybutanoate + CO2 (R08648, EC 2.2.1.6). Catalysed by acetolactate synthase I/II/III large subunit: BMG03_09245, BMG03_14180; acetolactate synthase I/III small subunit: BMG03_14185.
7) (S)-2-Aceto-2-hydroxybutanoate <=> (R)-3-Hydroxy-3-methyl-2-oxopentanoate (R05069, EC 1.1.1.86). Catalysed by ketol-acid reductoisomerase: BMG03_15050.
8) (R)-3-Hydroxy-3-methyl-2-oxopentanoate <=> (R)-2,3-Dihydroxy-3-methylpentanoate. (R)-2,3-Dihydroxy-3-methylpentanoate + NADP+ <=> (R)-3-Hydroxy-3-methyl-2-oxopentanoate + NADPH + H+ (R05068, EC 1.1.1.86). Catalysed by ketol-acid reductoisomerase: BMG03_15050.
9) (R)-2,3-Dihydroxy-3-methylpentanoate <=> (S)-3-Methyl-2-oxopentanoic acid. (R)-2,3-Dihydroxy-3-methylpentanoate <=> (S)-3-Methyl-2-oxopentanoic acid + H2O (R05070, EC 4.2.1.9). Catalysed by dihydroxy-acid dehydratase: BMG03_06265.
10) (S)-3-Methyl-2-oxopentanoic acid <=> L-Isoleucine. L-Isoleucine + 2-Oxoglutarate <=> (S)-3-Methyl-2-oxopentanoic acid + L-Glutamate (R02199, EC 2.6.1.42). Catalysed by branched-chain amino acid aminotransferase: BMG03_14560, BMG03_18195.

C5 isoprenoid biosynthesis, non-mevalonate pathway (module M00096, complete in this genome):
1) D-Glyceraldehyde 3-phosphate + Pyruvate <=> 1-Deoxy-D-xylulose 5-phosphate. Pyruvate + D-Glyceraldehyde 3-phosphate <=> 1-Deoxy-D-xylulose 5-phosphate + CO2 (R05636, EC 2.2.1.7). Catalysed by 1-deoxy-D-xylulose-5-phosphate synthase: BMG03_00810.
2) 1-Deoxy-D-xylulose 5-phosphate <=> 2-C-Methyl-D-erythritol 4-phosphate. 2-C-Methyl-D-erythritol 4-phosphate + NADP+ <=> 1-Deoxy-D-xylulose 5-phosphate + NADPH + H+ (R05688, EC 1.1.1.267). Catalysed by 1-deoxy-D-xylulose-5-phosphate reductoisomerase: BMG03_11335.
3) 2-C-Methyl-D-erythritol 4-phosphate <=> 4-(Cytidine 5'-diphospho)-2-C-methyl-D-erythritol. 2-C-Methyl-D-erythritol 4-phosphate + CTP <=> 4-(Cytidine 5'-diphospho)-2-C-methyl-D-erythritol + Diphosphate (R05633, EC 2.7.7.60). Catalysed by 2-C-methyl-D-erythritol 4-phosphate cytidylyltransferase / 2-C-methyl-D-erythritol 2,4-cyclodiphosphate synthase: BMG03_11485.
4) 4-(Cytidine 5'-diphospho)-2-C-methyl-D-erythritol <=> 2-Phospho-4-(cytidine 5'-diphospho)-2-C-methyl-D-erythritol. 4-(Cytidine 5'-diphospho)-2-C-methyl-D-erythritol + ATP <=> 2-Phospho-4-(cytidine 5'-diphospho)-2-C-methyl-D-erythritol + ADP (R05634, EC 2.7.1.148). Catalysed by 4-diphosphocytidyl-2-C-methyl-D-erythritol kinase: BMG03_17240.
5) 2-Phospho-4-(cytidine 5'-diphospho)-2-C-methyl-D-erythritol <=> 2-C-Methyl-D-erythritol 2,4-cyclodiphosphate. 2-Phospho-4-(cytidine 5'-diphospho)-2-C-methyl-D-erythritol <=> 2-C-Methyl-D-erythritol 2,4-cyclodiphosphate + CMP (R05637, EC 4.6.1.12). Catalysed by 2-C-methyl-D-erythritol 4-phosphate cytidylyltransferase / 2-C-methyl-D-erythritol 2,4-cyclodiphosphate synthase: BMG03_11485.
6) 2-C-Methyl-D-erythritol 2,4-cyclodiphosphate <=> 1-Hydroxy-2-methyl-2-butenyl 4-diphosphate. 2-C-Methyl-D-erythritol 2,4-cyclodiphosphate + 2 Reduced ferredoxin <=> 1-Hydroxy-2-methyl-2-butenyl 4-diphosphate + H2O + 2 Oxidized ferredoxin (R08689, EC 1.17.7.1). Catalysed by (E)-4-hydroxy-3-methylbut-2-enyl-diphosphate synthase: BMG03_12500. Alternatively: 1-Hydroxy-2-methyl-2-butenyl 4-diphosphate + H2O + Oxidized flavodoxin <=> 2-C-Methyl-D-erythritol 2,4-cyclodiphosphate + Reduced flavodoxin (R10859, EC 1.17.7.3). Catalysed by (E)-4-hydroxy-3-methylbut-2-enyl-diphosphate synthase: BMG03_12500.
7) 1-Hydroxy-2-methyl-2-butenyl 4-diphosphate <=> Isopentenyl diphosphate. 1-Hydroxy-2-methyl-2-butenyl 4-diphosphate + 2 Reduced ferredoxin + 2 H+ <=> Isopentenyl diphosphate + 2 Oxidized ferredoxin + H2O (R05884, EC 1.17.7.4). Catalysed by 4-hydroxy-3-methylbut-2-en-1-yl diphosphate reductase: BMG03_00470.
8) Isopentenyl diphosphate <=> Dimethylallyl diphosphate (R01123, EC 5.3.3.2). Catalysed by isopentenyl-diphosphate Delta-isomerase: BMG03_02340.

Shikimate pathway, phosphoenolpyruvate + erythrose-4P => chorismate (module M00022, complete in this genome):
1) Phosphoenolpyruvate + D-Erythrose 4-phosphate <=> 2-Dehydro-3-deoxy-D-arabino-heptonate 7-phosphate. Phosphoenolpyruvate + D-Erythrose 4-phosphate + H2O <=> 2-Dehydro-3-deoxy-D-arabino-heptonate 7-phosphate + Orthophosphate (R01826, EC 2.5.1.54). Catalysed by 3-deoxy-7-phosphoheptulonate synthase: BMG03_11425.
2) 2-Dehydro-3-deoxy-D-arabino-heptonate 7-phosphate <=> 3-Dehydroquinate. 2-Dehydro-3-deoxy-D-arabino-heptonate 7-phosphate <=> 3-Dehydroquinate + Orthophosphate (R03083, EC 4.2.3.4). Catalysed by 3-dehydroquinate synthase: BMG03_10545.
3) 3-Dehydroquinate <=> 3-Dehydroshikimate. 3-Dehydroquinate <=> 3-Dehydroshikimate + H2O (R03084, EC 4.2.1.10). Catalysed by 3-dehydroquinate dehydratase II: BMG03_09815.
4) 3-Dehydroshikimate <=> Shikimate. Shikimate + NADP+ <=> 3-Dehydroshikimate + NADPH + H+ (R02413, EC 1.1.1.25). Catalysed by shikimate dehydrogenase: BMG03_01940.
5) Shikimate <=> Shikimate 3-phosphate. ATP + Shikimate <=> ADP + Shikimate 3-phosphate (R02412, EC 2.7.1.71). Catalysed by shikimate kinase: BMG03_10540.
6) Shikimate 3-phosphate <=> 5-O-(1-Carboxyvinyl)-3-phosphoshikimate. Phosphoenolpyruvate + Shikimate 3-phosphate <=> Orthophosphate + 5-O-(1-Carboxyvinyl)-3-phosphoshikimate (R03460, EC 2.5.1.19). Catalysed by 3-phosphoshikimate 1-carboxyvinyltransferase: BMG03_11740.
7) 5-O-(1-Carboxyvinyl)-3-phosphoshikimate <=> Chorismate. 5-O-(1-Carboxyvinyl)-3-phosphoshikimate <=> Chorismate + Orthophosphate (R01714, EC 4.2.3.5). Catalysed by chorismate synthase: BMG03_14605.

Tryptophan biosynthesis, chorismate => tryptophan (module M00023, complete in this genome):
1) Chorismate <=> Anthranilate. Chorismate + Ammonia <=> Anthranilate + Pyruvate + H2O (R00985, EC 4.1.3.27). Catalysed by anthranilate synthase component I: BMG03_14310; anthranilate synthase component II: BMG03_14320. Alternatively: Chorismate + L-Glutamine <=> Anthranilate + Pyruvate + L-Glutamate (R00986, EC 4.1.3.27). Catalysed by anthranilate synthase component I: BMG03_14310; anthranilate synthase component II: BMG03_14320.
2) Anthranilate <=> N-(5-Phospho-D-ribosyl)anthranilate. N-(5-Phospho-D-ribosyl)anthranilate + Diphosphate <=> Anthranilate + 5-Phospho-alpha-D-ribose 1-diphosphate (R01073, EC 2.4.2.18). Catalysed by anthranilate phosphoribosyltransferase: BMG03_14325.
3) N-(5-Phospho-D-ribosyl)anthranilate <=> 1-(2-Carboxyphenylamino)-1-deoxy-D-ribulose 5-phosphate (R03509, EC 5.3.1.24). Catalysed by phosphoribosylanthranilate isomerase: BMG03_11705.
4) 1-(2-Carboxyphenylamino)-1-deoxy-D-ribulose 5-phosphate <=> Indoleglycerol phosphate. 1-(2-Carboxyphenylamino)-1-deoxy-D-ribulose 5-phosphate <=> Indoleglycerol phosphate + CO2 + H2O (R03508, EC 4.1.1.48). Catalysed by indole-3-glycerol phosphate synthase: BMG03_14330.
5) Indoleglycerol phosphate <=> L-Tryptophan. L-Serine + Indoleglycerol phosphate <=> L-Tryptophan + D-Glyceraldehyde 3-phosphate + H2O (R02722, EC 4.2.1.20). Catalysed by tryptophan synthase alpha chain: BMG03_16830; tryptophan synthase beta chain: BMG03_11700.

Trehalose biosynthesis, D-glucose-1P => trehalose (module M00565, complete in this genome):
1) D-Glucose 1-phosphate <=> ADP-glucose. ATP + D-Glucose 1-phosphate <=> Diphosphate + ADP-glucose (R00948, EC 2.7.7.27). Catalysed by glucose-1-phosphate adenylyltransferase: BMG03_05940, BMG03_10840.
2) ADP-glucose <=> Amylose. ADP-glucose + Amylose <=> ADP + Amylose (R02421, EC 2.4.1.21). Catalysed by starch synthase: BMG03_10845.
3) Amylose <=> Starch (R02110, EC 2.4.1.18). Catalysed by 1,4-alpha-glucan branching enzyme: BMG03_10835.
4) Starch <=> Maltodextrin. Starch + n H2O <=> (n+1) Maltodextrin (R11261, EC 3.2.1.68). Catalysed by isoamylase: BMG03_05955, BMG03_10850.
5) Maltodextrin <=> 1-alpha-D-[(1->4)-alpha-D-Glucosyl](n-1)-alpha-D-glucopyranoside (R01824, EC 5.4.99.15). Catalysed by (1->4)-alpha-D-glucan 1-alpha-D-glucosylmutase: BMG03_05945.
6) 1-alpha-D-[(1->4)-alpha-D-Glucosyl](n-1)-alpha-D-glucopyranoside <=> alpha,alpha-Trehalose. 1-alpha-D-[(1->4)-alpha-D-Glucosyl](n-1)-alpha-D-glucopyranoside + H2O <=> alpha,alpha-Trehalose + Maltodextrin (R11256, EC 3.2.1.141). Catalysed by maltooligosyltrehalose trehalohydrolase: BMG03_05950.

Leucine biosynthesis, 2-oxoisovalerate => 2-oxoisocaproate (module M00432, complete in this genome):
1) 3-Methyl-2-oxobutanoic acid + Acetyl-CoA <=> alpha-Isopropylmalate. alpha-Isopropylmalate + CoA <=> Acetyl-CoA + 3-Methyl-2-oxobutanoic acid + H2O (R01213, EC 2.3.3.13). Catalysed by 2-isopropylmalate synthase: BMG03_10400, BMG03_15870.
2) alpha-Isopropylmalate <=> (2R,3S)-3-Isopropylmalate. alpha-Isopropylmalate <=> 2-Isopropylmaleate + H2O (R03968, EC 4.2.1.33). Catalysed by 3-isopropylmalate/(R)-2-methylmalate dehydratase large subunit: BMG03_01870; 3-isopropylmalate/(R)-2-methylmalate dehydratase small subunit: BMG03_01865. Then: (2R,3S)-3-Isopropylmalate <=> 2-Isopropylmaleate + H2O (R04001, EC 4.2.1.33). Catalysed by 3-isopropylmalate/(R)-2-methylmalate dehydratase large subunit: BMG03_01870; 3-isopropylmalate/(R)-2-methylmalate dehydratase small subunit: BMG03_01865.
3) (2R,3S)-3-Isopropylmalate => 4-Methyl-2-oxopentanoate. (2R,3S)-3-Isopropylmalate + NAD+ <=> (2S)-2-Isopropyl-3-oxosuccinate + NADH + H+ (R04426, EC 1.1.1.85). Catalysed by 3-isopropylmalate dehydrogenase: BMG03_01840. Then: 4-Methyl-2-oxopentanoate + CO2 <=> (2S)-2-Isopropyl-3-oxosuccinate (R01652). Non-enzymatic.

dTDP-L-Rha biosynthesis, Glc-1P => dTDP-L-Rha (module M00793, complete in this genome):
1) D-Glucose 1-phosphate <=> dTDP-glucose. dTTP + D-Glucose 1-phosphate <=> Diphosphate + dTDP-glucose (R02328, EC 2.7.7.24). Catalysed by glucose-1-phosphate thymidylyltransferase: BMG03_01810, BMG03_04680.
2) dTDP-glucose <=> dTDP-4-oxo-6-deoxy-D-glucose. dTDP-glucose <=> dTDP-4-oxo-6-deoxy-D-glucose + H2O (R06513, EC 4.2.1.46). Catalysed by dTDP-glucose 4,6-dehydratase: BMG03_01820, BMG03_04690.
3) dTDP-4-oxo-6-deoxy-D-glucose <=> dTDP-4-dehydro-beta-L-rhamnose (R06514, EC 5.1.3.13). Catalysed by dTDP-4-dehydrorhamnose 3,5-epimerase: BMG03_01825, BMG03_04695.
4) dTDP-4-dehydro-beta-L-rhamnose <=> dTDP-L-rhamnose. dTDP-L-rhamnose + NADP+ <=> dTDP-4-dehydro-beta-L-rhamnose + NADPH + H+ (R02777, EC 1.1.1.133). Catalysed by dTDP-4-dehydrorhamnose reductase: BMG03_01815, BMG03_04685.

Cysteine biosynthesis, serine => cysteine (module M00021, complete in this genome):
1) L-Serine <=> O-Acetyl-L-serine. L-Serine + Acetyl-CoA <=> O-Acetyl-L-serine + CoA (R00586, EC 2.3.1.30). Catalysed by serine O-acetyltransferase: BMG03_05255, BMG03_12080.
2) O-Acetyl-L-serine + Hydrogen sulfide <=> L-Cysteine. O-Acetyl-L-serine + Hydrogen sulfide <=> L-Cysteine + Acetate (R00897, EC 2.5.1.47). Catalysed by cysteine synthase: BMG03_10240, BMG03_16240.

C10-C20 isoprenoid biosynthesis, bacteria (module M00364, complete in this genome):
1) Dimethylallyl diphosphate + Isopentenyl diphosphate <=> Geranyl diphosphate. Dimethylallyl diphosphate + Isopentenyl diphosphate <=> Diphosphate + Geranyl diphosphate (R01658, EC 2.5.1.1). Catalysed by farnesyl diphosphate synthase: BMG03_00805.
2) Geranyl diphosphate + Isopentenyl diphosphate <=> trans,trans-Farnesyl diphosphate. Geranyl diphosphate + Isopentenyl diphosphate <=> Diphosphate + trans,trans-Farnesyl diphosphate (R02003, EC 2.5.1.10). Catalysed by farnesyl diphosphate synthase: BMG03_00805.
3) trans,trans-Farnesyl diphosphate + Isopentenyl diphosphate <=> Geranylgeranyl diphosphate. Reaction R02061. No gene is listed for this step.

Histidine biosynthesis, PRPP => histidine (module M00026, partly present):
1) 5-Phospho-alpha-D-ribose 1-diphosphate <=> 1-(5-Phospho-D-ribosyl)-ATP. 1-(5-Phospho-D-ribosyl)-ATP + Diphosphate <=> ATP + 5-Phospho-alpha-D-ribose 1-diphosphate (R01071, EC 2.4.2.17). Catalysed by ATP phosphoribosyltransferase: BMG03_15905; ATP phosphoribosyltransferase regulatory subunit: BMG03_15910.
2) 1-(5-Phospho-D-ribosyl)-ATP <=> Phosphoribosyl-AMP. 1-(5-Phospho-D-ribosyl)-ATP + H2O <=> Phosphoribosyl-AMP + Diphosphate (R04035, EC 3.6.1.31). Catalysed by phosphoribosyl-ATP pyrophosphohydrolase: BMG03_06915.
3) Phosphoribosyl-AMP <=> 5-(5-Phospho-D-ribosylaminoformimino)-1-(5-phosphoribosyl)-imidazole-4-carboxamide. Phosphoribosyl-AMP + H2O <=> 5-(5-Phospho-D-ribosylaminoformimino)-1-(5-phosphoribosyl)-imidazole-4-carboxamide (R04037, EC 3.5.4.19). Catalysed by phosphoribosyl-AMP cyclohydrolase: BMG03_11220.
4) 5-(5-Phospho-D-ribosylaminoformimino)-1-(5-phosphoribosyl)-imidazole-4-carboxamide <=> N-(5'-Phospho-D-1'-ribulosylformimino)-5-amino-1-(5''-phospho-D-ribosyl)-4-imidazolecarboxamide (R04640, EC 5.3.1.16). Catalysed by phosphoribosylformimino-5-aminoimidazole carboxamide ribotide isomerase: BMG03_06985.
5) N-(5'-Phospho-D-1'-ribulosylformimino)-5-amino-1-(5''-phospho-D-ribosyl)-4-imidazolecarboxamide <=> D-erythro-1-(Imidazol-4-yl)glycerol 3-phosphate. N-(5'-Phospho-D-1'-ribulosylformimino)-5-amino-1-(5''-phospho-D-ribosyl)-4-imidazolecarboxamide + L-Glutamine <=> D-erythro-1-(Imidazol-4-yl)glycerol 3-phosphate + 1-(5'-Phosphoribosyl)-5-amino-4-imidazolecarboxamide + L-Glutamate (R04558, EC 4.3.2.10). Catalysed by imidazole glycerol-phosphate synthase subunit HisF: BMG03_06920; imidazole glycerol-phosphate synthase subunit HisH: BMG03_07000.
6) D-erythro-1-(Imidazol-4-yl)glycerol 3-phosphate <=> 3-(Imidazol-4-yl)-2-oxopropyl phosphate. D-erythro-1-(Imidazol-4-yl)glycerol 3-phosphate <=> 3-(Imidazol-4-yl)-2-oxopropyl phosphate + H2O (R03457, EC 4.2.1.19). Catalysed by imidazoleglycerol-phosphate dehydratase: BMG03_07005.
7) 3-(Imidazol-4-yl)-2-oxopropyl phosphate <=> L-Histidinol phosphate. L-Histidinol phosphate + 2-Oxoglutarate <=> 3-(Imidazol-4-yl)-2-oxopropyl phosphate + L-Glutamate (R03243, EC 2.6.1.9). Catalysed by histidinol-phosphate aminotransferase: BMG03_12580, BMG03_17700.
8) L-Histidinol phosphate <=> L-Histidinol. Reaction R03013. No gene is listed for this step.
9) L-Histidinol <=> L-Histidinal. L-Histidinol + NAD+ <=> L-Histidinal + NADH + H+ (R03012, EC 1.1.1.23). Catalysed by histidinol dehydrogenase: BMG03_04120.
10) L-Histidinal <=> L-Histidine. L-Histidinal + H2O + NAD+ <=> L-Histidine + NADH + H+ (R01163, EC 1.1.1.23). Catalysed by histidinol dehydrogenase: BMG03_04120.

Heme biosynthesis, plants and bacteria, glutamate => heme (module M00121, partly present):
1) L-Glutamate <=> L-Glutamyl-tRNA(Glu). tRNA(Glu) + L-Glutamate + ATP <=> L-Glutamyl-tRNA(Glu) + Diphosphate + AMP (R05578, EC 6.1.1.17). Catalysed by glutamyl-tRNA synthetase: BMG03_06940, BMG03_14355.
2) L-Glutamyl-tRNA(Glu) <=> (S)-4-Amino-5-oxopentanoate. Reaction R04109. No gene is listed for this step.
3) (S)-4-Amino-5-oxopentanoate <=> 5-Aminolevulinate. Reaction R02272. No gene is listed for this step.
4) 5-Aminolevulinate <=> Porphobilinogen. 2 5-Aminolevulinate <=> Porphobilinogen + 2 H2O (R00036, EC 4.2.1.24). Catalysed by porphobilinogen synthase: BMG03_10720.
5) Porphobilinogen <=> Hydroxymethylbilane. 4 Porphobilinogen + H2O <=> Hydroxymethylbilane + 4 Ammonia (R00084, EC 2.5.1.61). Catalysed by hydroxymethylbilane synthase: BMG03_16050.
6) Hydroxymethylbilane <=> Uroporphyrinogen III. Hydroxymethylbilane <=> Uroporphyrinogen III + H2O (R03165, EC 4.2.1.75). Catalysed by uroporphyrinogen-III synthase: BMG03_02080.
7) Uroporphyrinogen III <=> Coproporphyrinogen III. Uroporphyrinogen III <=> Coproporphyrinogen III + 4 CO2 (R03197, EC 4.1.1.37). Catalysed by uroporphyrinogen decarboxylase: BMG03_16045.
8) Coproporphyrinogen III <=> Protoporphyrinogen IX. Coproporphyrinogen III + Oxygen <=> Protoporphyrinogen IX + 2 CO2 + 2 H2O (R03220, EC 1.3.3.3). Catalysed by coproporphyrinogen III oxidase: BMG03_16040. Alternatively: Coproporphyrinogen III + 2 S-Adenosyl-L-methionine <=> Protoporphyrinogen IX + 2 CO2 + 2 L-Methionine + 2 5'-Deoxyadenosine (R06895, EC 1.3.98.3). Catalysed by oxygen-independent coproporphyrinogen III oxidase: BMG03_16145, BMG03_19025, BMG03_19785.
9) Protoporphyrinogen IX => Protoporphyrin. Protoporphyrinogen IX + 3 Quinone <=> Protoporphyrin + 3 Hydroquinone (R09489, EC 1.3.5.3). Catalysed by menaquinone-dependent protoporphyrinogen oxidase: BMG03_17895. Alternatively: Protoporphyrinogen IX + 3 Acceptor <=> Protoporphyrin + 3 Reduced acceptor (R12605, EC 1.3.99.-). Catalysed by protoporphyrinogen IX oxidase: BMG03_01950.
10) Protoporphyrin <=> Heme. Protoporphyrin + Fe2+ <=> Heme + 2 H+ (R00310, EC 4.98.1.1). Catalysed by protoporphyrin/coproporphyrin ferrochelatase: BMG03_01490.

Riboflavin biosynthesis, plants and bacteria, GTP => riboflavin/FMN/FAD (module M00125, partly present):
1) GTP <=> 2,5-Diamino-6-(5-phospho-D-ribosylamino)pyrimidin-4(3H)-one. GTP + 4 H2O <=> Formate + 2,5-Diamino-6-(5-phospho-D-ribosylamino)pyrimidin-4(3H)-one + 2 Orthophosphate (R00425, EC 3.5.4.25). Catalysed by GTP cyclohydrolase II: BMG03_18710; 3,4-dihydroxy 2-butanone 4-phosphate synthase / GTP cyclohydrolase II: BMG03_15770.
2) 2,5-Diamino-6-(5-phospho-D-ribosylamino)pyrimidin-4(3H)-one <=> 5-Amino-6-(5'-phosphoribosylamino)uracil. 2,5-Diamino-6-(5-phospho-D-ribosylamino)pyrimidin-4(3H)-one + H2O <=> 5-Amino-6-(5'-phosphoribosylamino)uracil + Ammonia (R03459, EC 3.5.4.26). Catalysed by diaminohydroxyphosphoribosylaminopyrimidine deaminase / 5-amino-6-(5-phosphoribosylamino)uracil reductase: BMG03_15795.
3) 5-Amino-6-(5'-phosphoribosylamino)uracil <=> 5-Amino-6-(5'-phospho-D-ribitylamino)uracil. 5-Amino-6-(5'-phospho-D-ribitylamino)uracil + NADP+ <=> 5-Amino-6-(5'-phosphoribosylamino)uracil + NADPH + H+ (R03458, EC 1.1.1.193). Catalysed by diaminohydroxyphosphoribosylaminopyrimidine deaminase / 5-amino-6-(5-phosphoribosylamino)uracil reductase: BMG03_15795.
4) 5-Amino-6-(5'-phospho-D-ribitylamino)uracil <=> 5-Amino-6-(1-D-ribitylamino)uracil. Reaction R07280. No gene is listed for this step.
5) New starting compound: D-Ribulose 5-phosphate <=> L-3,4-Dihydroxybutan-2-one 4-phosphate. D-Ribulose 5-phosphate <=> L-3,4-Dihydroxybutan-2-one 4-phosphate + Formate (R07281, EC 4.1.99.12). Catalysed by 3,4-dihydroxy 2-butanone 4-phosphate synthase / GTP cyclohydrolase II: BMG03_15770.
6) 5-Amino-6-(1-D-ribitylamino)uracil + L-3,4-Dihydroxybutan-2-one 4-phosphate <=> 6,7-Dimethyl-8-(D-ribityl)lumazine. 5-Amino-6-(1-D-ribitylamino)uracil + L-3,4-Dihydroxybutan-2-one 4-phosphate <=> 6,7-Dimethyl-8-(D-ribityl)lumazine + 2 H2O + Orthophosphate (R04457, EC 2.5.1.78). Catalysed by 6,7-dimethyl-8-ribityllumazine synthase: BMG03_08660, BMG03_15765.
7) 6,7-Dimethyl-8-(D-ribityl)lumazine <=> Riboflavin. 2 6,7-Dimethyl-8-(D-ribityl)lumazine <=> Riboflavin + 5-Amino-6-(1-D-ribitylamino)uracil (R00066, EC 2.5.1.9). Catalysed by riboflavin synthase: BMG03_15775.
8) Riboflavin <=> FMN. ATP + Riboflavin <=> ADP + FMN (R00549, EC 2.7.1.26). Catalysed by riboflavin kinase / FMN adenylyltransferase: BMG03_08545.
9) FMN <=> FAD. ATP + FMN <=> Diphosphate + FAD (R00161, EC 2.7.7.2). Catalysed by riboflavin kinase / FMN adenylyltransferase: BMG03_08545.

Lysine biosynthesis, DAP aminotransferase pathway, aspartate => lysine (module M00527, partly present):
1) L-Aspartate <=> 4-Phospho-L-aspartate. ATP + L-Aspartate <=> ADP + 4-Phospho-L-aspartate (R00480, EC 2.7.2.4). Catalysed by aspartate kinase: BMG03_03745, BMG03_03820.
2) 4-Phospho-L-aspartate <=> L-Aspartate 4-semialdehyde. L-Aspartate 4-semialdehyde + Orthophosphate + NADP+ <=> 4-Phospho-L-aspartate + NADPH + H+ (R02291, EC 1.2.1.11). Catalysed by aspartate-semialdehyde dehydrogenase: BMG03_14675.
3) L-Aspartate 4-semialdehyde <=> (2S,4S)-4-Hydroxy-2,3,4,5-tetrahydrodipicolinate. L-Aspartate 4-semialdehyde + Pyruvate <=> (2S,4S)-4-Hydroxy-2,3,4,5-tetrahydrodipicolinate + H2O (R10147, EC 4.3.3.7). Catalysed by 4-hydroxy-tetrahydrodipicolinate synthase: BMG03_03195.
4) (2S,4S)-4-Hydroxy-2,3,4,5-tetrahydrodipicolinate <=> 2,3,4,5-Tetrahydrodipicolinate. 2,3,4,5-Tetrahydrodipicolinate + NAD+ + H2O <=> (2S,4S)-4-Hydroxy-2,3,4,5-tetrahydrodipicolinate + NADH + H+ (R04198, EC 1.17.1.8). Catalysed by 4-hydroxy-tetrahydrodipicolinate reductase: BMG03_18645. Alternatively: 2,3,4,5-Tetrahydrodipicolinate + NADP+ + H2O <=> (2S,4S)-4-Hydroxy-2,3,4,5-tetrahydrodipicolinate + NADPH + H+ (R04199, EC 1.17.1.8). Catalysed by 4-hydroxy-tetrahydrodipicolinate reductase: BMG03_18645.
5) 2,3,4,5-Tetrahydrodipicolinate <=> LL-2,6-Diaminoheptanedioate. Reaction R07613. No gene is listed for this step.
6) LL-2,6-Diaminoheptanedioate <=> meso-2,6-Diaminoheptanedioate (R02735, EC 5.1.1.7). Catalysed by diaminopimelate epimerase: BMG03_00885.
7) meso-2,6-Diaminoheptanedioate <=> L-Lysine. meso-2,6-Diaminoheptanedioate <=> L-Lysine + CO2 (R00451, EC 4.1.1.20). Catalysed by diaminopimelate decarboxylase: BMG03_17180.

Ubiquinone biosynthesis, O2-independent, prokaryotes, chorismate (+ polyprenyl-PP) => ubiquinol (module M00989, partly present):
1) Chorismate <=> 4-Hydroxybenzoate. Reaction R01302. No gene is listed for this step.
2) 4-Hydroxybenzoate + all-trans-Polyprenyl diphosphate <=> 4-Hydroxy-3-polyprenylbenzoate. all-trans-Polyprenyl diphosphate + 4-Hydroxybenzoate <=> 4-Hydroxy-3-polyprenylbenzoate + Diphosphate (R05000, EC 2.5.1.39). Catalysed by 4-hydroxybenzoate polyprenyltransferase: BMG03_17440.
3) 4-Hydroxy-3-polyprenylbenzoate <=> 2-Polyprenylphenol. Reaction R04985. No gene is listed for this step.
4) 2-Polyprenylphenol <=> 2-Polyprenyl-6-hydroxyphenol. 2-Polyprenylphenol + Prephenate + Acceptor <=> 2-Polyprenyl-6-hydroxyphenol + Phenylpyruvate + CO2 + Reduced acceptor (R13439, EC 1.97.1.15). Catalysed by 2-(all-trans-polyprenyl)phenol 6-hydroxylase (prephenate) UbiU: BMG03_19005; 2-(all-trans-polyprenyl)phenol 6-hydroxylase (prephenate) UbiV: BMG03_19010.
5) 2-Polyprenyl-6-hydroxyphenol <=> 2-Polyprenyl-6-methoxyphenol. 2-Polyprenyl-6-hydroxyphenol + S-Adenosyl-L-methionine <=> 2-Polyprenyl-6-methoxyphenol + S-Adenosyl-L-homocysteine (R08769, EC 2.1.1.222). Catalysed by 2-polyprenyl-6-hydroxyphenyl methylase / 3-demethylubiquinone-9 3-methyltransferase: BMG03_01405.
6) 2-Polyprenyl-6-methoxyphenol <=> 2-Methoxy-6-all-trans-polyprenyl-1,4-benzoquinol. 2-Polyprenyl-6-methoxyphenol + Prephenate + Acceptor <=> 2-Methoxy-6-all-trans-polyprenyl-1,4-benzoquinol + Phenylpyruvate + CO2 + Reduced acceptor (R13440, EC 1.97.1.15). Catalysed by 2-(all-trans-polyprenyl)phenol 6-hydroxylase (prephenate) UbiU: BMG03_19005; 2-(all-trans-polyprenyl)phenol 6-hydroxylase (prephenate) UbiV: BMG03_19010.
7) 2-Methoxy-6-all-trans-polyprenyl-1,4-benzoquinol <=> 5-Methoxy-2-methyl-3-(all-trans-polyprenyl)benzene-1,4-diol. S-Adenosyl-L-methionine + 2-Methoxy-6-all-trans-polyprenyl-1,4-benzoquinol <=> S-Adenosyl-L-homocysteine + 5-Methoxy-2-methyl-3-(all-trans-polyprenyl)benzene-1,4-diol (R09737, EC 2.1.1.201). Catalysed by demethylmenaquinone methyltransferase / 2-methoxy-6-polyprenyl-1,4-benzoquinol methylase: BMG03_18880.
8) 5-Methoxy-2-methyl-3-(all-trans-polyprenyl)benzene-1,4-diol <=> 3-Demethylubiquinol. 5-Methoxy-2-methyl-3-(all-trans-polyprenyl)benzene-1,4-diol + Prephenate + Acceptor <=> 3-Demethylubiquinol + Phenylpyruvate + CO2 + Reduced acceptor (R13441, EC 1.97.1.15). Catalysed by 2-(all-trans-polyprenyl)phenol 6-hydroxylase (prephenate) UbiU: BMG03_19005; 2-(all-trans-polyprenyl)phenol 6-hydroxylase (prephenate) UbiV: BMG03_19010.
9) 3-Demethylubiquinol <=> Ubiquinol. S-Adenosyl-L-methionine + 3-Demethylubiquinol <=> S-Adenosyl-L-homocysteine + Ubiquinol (R12657, EC 2.1.1.64). Catalysed by 2-polyprenyl-6-hydroxyphenyl methylase / 3-demethylubiquinone-9 3-methyltransferase: BMG03_01405.

Glyoxylate cycle (module M00012, partly present):
1) Acetyl-CoA + Oxaloacetate <=> Citrate. Citrate + CoA <=> Acetyl-CoA + H2O + Oxaloacetate (R00351, EC 2.3.3.1). Catalysed by citrate synthase: BMG03_14360.
